A KEGG organism pathway
Organism: Hydrogenibacillus sp. N12 (Prokaryotes > Bacteria > Bacilli > Hydrogenibacillus) (part 1 of 6)
Projected from a reference pathway through KEGG orthologs, so not all of it need apply to this organism.

[Reaction sequence 1]
1) Acetyl-[acyl-carrier protein] + Malonyl-[acyl-carrier protein] <=> Acetoacetyl-[acp]. Acetyl-[acyl-carrier protein] + Malonyl-[acyl-carrier protein] <=> Acetoacetyl-[acp] + CO2 + Acyl-carrier protein (R04355, EC 2.3.1.179). Catalysed by 3-oxoacyl-[acyl-carrier-protein] synthase II: fabF (K2M58_02625).
2) Acetoacetyl-[acp] <=> (3R)-3-Hydroxybutanoyl-[acyl-carrier protein]. (3R)-3-Hydroxybutanoyl-[acyl-carrier protein] + NADP+ <=> Acetoacetyl-[acp] + NADPH + H+ (R04533, EC 1.1.1.100). Catalysed by 3-oxoacyl-[acyl-carrier protein] reductase: fabG (K2M58_02615), K2M58_03160, K2M58_04190, K2M58_04820, K2M58_09505, K2M58_10000.
3) (3R)-3-Hydroxybutanoyl-[acyl-carrier protein] <=> But-2-enoyl-[acyl-carrier protein]. (3R)-3-Hydroxybutanoyl-[acyl-carrier protein] <=> But-2-enoyl-[acyl-carrier protein] + H2O (R04428, EC 4.2.1.59). Catalysed by 3-hydroxyacyl-[acyl-carrier-protein] dehydratase: fabZ (K2M58_11945).
4) But-2-enoyl-[acyl-carrier protein] <=> Butyryl-[acp]. Butyryl-[acp] + NAD+ <=> But-2-enoyl-[acyl-carrier protein] + NADH + H+ (R04429, EC 1.3.1.9). Catalysed by enoyl-[acyl-carrier protein] reductase I: fabI (K2M58_02405). Alternatively: Butyryl-[acp] + NADP+ <=> But-2-enoyl-[acyl-carrier protein] + NADPH + H+ (R04430, EC 1.3.1.10). Catalysed by enoyl-[acyl-carrier protein] reductase I: fabI.
5) Butyryl-[acp] + Malonyl-[acyl-carrier protein] <=> 3-Oxohexanoyl-[acp]. Butyryl-[acp] + Malonyl-[acyl-carrier protein] <=> 3-Oxohexanoyl-[acp] + CO2 + Acyl-carrier protein (R04952, EC 2.3.1.179). Catalysed by 3-oxoacyl-[acyl-carrier-protein] synthase II: fabF.
6) 3-Oxohexanoyl-[acp] <=> (3R)-3-Hydroxyhexanoyl-[acyl-carrier protein]. (3R)-3-Hydroxyhexanoyl-[acyl-carrier protein] + NADP+ <=> 3-Oxohexanoyl-[acp] + NADPH + H+ (R04953, EC 1.1.1.100). Catalysed by 3-oxoacyl-[acyl-carrier protein] reductase: fabG, K2M58_03160, K2M58_04190, K2M58_04820, K2M58_09505, K2M58_10000.
7) (3R)-3-Hydroxyhexanoyl-[acyl-carrier protein] <=> trans-Hex-2-enoyl-[acp]. (3R)-3-Hydroxyhexanoyl-[acyl-carrier protein] <=> trans-Hex-2-enoyl-[acp] + H2O (R04954, EC 4.2.1.59). Catalysed by 3-hydroxyacyl-[acyl-carrier-protein] dehydratase: fabZ.
8) trans-Hex-2-enoyl-[acp] <=> Hexanoyl-[acp]. Hexanoyl-[acp] + NAD+ <=> trans-Hex-2-enoyl-[acp] + NADH + H+ (R04955, EC 1.3.1.9). Catalysed by enoyl-[acyl-carrier protein] reductase I: fabI. Alternatively: Hexanoyl-[acp] + NADP+ <=> trans-Hex-2-enoyl-[acp] + NADPH + H+ (R04956, EC 1.3.1.10). Catalysed by enoyl-[acyl-carrier protein] reductase I: fabI.
9) Hexanoyl-[acp] + Malonyl-[acyl-carrier protein] <=> 3-Oxooctanoyl-[acp]. Hexanoyl-[acp] + Malonyl-[acyl-carrier protein] <=> 3-Oxooctanoyl-[acp] + CO2 + Acyl-carrier protein (R04957, EC 2.3.1.179). Catalysed by 3-oxoacyl-[acyl-carrier-protein] synthase II: fabF.
10) 3-Oxooctanoyl-[acp] <=> (3R)-3-Hydroxyoctanoyl-[acyl-carrier protein]. (3R)-3-Hydroxyoctanoyl-[acyl-carrier protein] + NADP+ <=> 3-Oxooctanoyl-[acp] + NADPH + H+ (R04536, EC 1.1.1.100). Catalysed by 3-oxoacyl-[acyl-carrier protein] reductase: fabG, K2M58_03160, K2M58_04190, K2M58_04820, K2M58_09505, K2M58_10000.
11) (3R)-3-Hydroxyoctanoyl-[acyl-carrier protein] <=> trans-Oct-2-enoyl-[acp]. (3R)-3-Hydroxyoctanoyl-[acyl-carrier protein] <=> trans-Oct-2-enoyl-[acp] + H2O (R04537, EC 4.2.1.59). Catalysed by 3-hydroxyacyl-[acyl-carrier-protein] dehydratase: fabZ.
12) trans-Oct-2-enoyl-[acp] <=> Octanoyl-[acp]. Octanoyl-[acp] + NAD+ <=> trans-Oct-2-enoyl-[acp] + NADH + H+ (R04958, EC 1.3.1.9). Catalysed by enoyl-[acyl-carrier protein] reductase I: fabI. Alternatively: Octanoyl-[acp] + NADP+ <=> trans-Oct-2-enoyl-[acp] + NADPH + H+ (R04959, EC 1.3.1.10). Catalysed by enoyl-[acyl-carrier protein] reductase I: fabI.
13) Octanoyl-[acp] + Malonyl-[acyl-carrier protein] <=> 3-Oxodecanoyl-[acp]. Octanoyl-[acp] + Malonyl-[acyl-carrier protein] <=> 3-Oxodecanoyl-[acp] + CO2 + Acyl-carrier protein (R04960, EC 2.3.1.179). Catalysed by 3-oxoacyl-[acyl-carrier-protein] synthase II: fabF.
14) 3-Oxodecanoyl-[acp] <=> (3R)-3-Hydroxydecanoyl-[acyl-carrier protein]. (3R)-3-Hydroxydecanoyl-[acyl-carrier protein] + NADP+ <=> 3-Oxodecanoyl-[acp] + NADPH (R04534, EC 1.1.1.100). Catalysed by 3-oxoacyl-[acyl-carrier protein] reductase: fabG, K2M58_03160, K2M58_04190, K2M58_04820, K2M58_09505, K2M58_10000.
15) (3R)-3-Hydroxydecanoyl-[acyl-carrier protein] <=> trans-Dec-2-enoyl-[acp]. (3R)-3-Hydroxydecanoyl-[acyl-carrier protein] <=> trans-Dec-2-enoyl-[acp] + H2O (R04535, EC 4.2.1.59). Catalysed by 3-hydroxyacyl-[acyl-carrier-protein] dehydratase: fabZ.
16) trans-Dec-2-enoyl-[acp] <=> Decanoyl-[acp]. Decanoyl-[acp] + NAD+ <=> trans-Dec-2-enoyl-[acp] + NADH + H+ (R04961, EC 1.3.1.9). Catalysed by enoyl-[acyl-carrier protein] reductase I: fabI. Alternatively: Decanoyl-[acp] + NADP+ <=> trans-Dec-2-enoyl-[acp] + NADPH + H+ (R04962, EC 1.3.1.10). Catalysed by enoyl-[acyl-carrier protein] reductase I: fabI.
17) Decanoyl-[acp] + Malonyl-[acyl-carrier protein] <=> 3-Oxododecanoyl-[acp]. Decanoyl-[acp] + Malonyl-[acyl-carrier protein] <=> 3-Oxododecanoyl-[acp] + CO2 + Acyl-carrier protein (R04963, EC 2.3.1.179). Catalysed by 3-oxoacyl-[acyl-carrier-protein] synthase II: fabF.
18) 3-Oxododecanoyl-[acp] <=> (3R)-3-Hydroxydodecanoyl-[acyl-carrier protein]. (3R)-3-Hydroxydodecanoyl-[acyl-carrier protein] + NADP+ <=> 3-Oxododecanoyl-[acp] + NADPH + H+ (R04964, EC 1.1.1.100). Catalysed by 3-oxoacyl-[acyl-carrier protein] reductase: fabG, K2M58_03160, K2M58_04190, K2M58_04820, K2M58_09505, K2M58_10000.
19) (3R)-3-Hydroxydodecanoyl-[acyl-carrier protein] <=> trans-Dodec-2-enoyl-[acp]. (3R)-3-Hydroxydodecanoyl-[acyl-carrier protein] <=> trans-Dodec-2-enoyl-[acp] + H2O (R04965, EC 4.2.1.59). Catalysed by 3-hydroxyacyl-[acyl-carrier-protein] dehydratase: fabZ.
20) trans-Dodec-2-enoyl-[acp] <=> Dodecanoyl-[acyl-carrier protein]. Dodecanoyl-[acyl-carrier protein] + NAD+ <=> trans-Dodec-2-enoyl-[acp] + NADH + H+ (R04724, EC 1.3.1.9). Catalysed by enoyl-[acyl-carrier protein] reductase I: fabI. Alternatively: Dodecanoyl-[acyl-carrier protein] + NADP+ <=> trans-Dodec-2-enoyl-[acp] + NADPH + H+ (R04725, EC 1.3.1.10). Catalysed by enoyl-[acyl-carrier protein] reductase I: fabI.
21) Dodecanoyl-[acyl-carrier protein] + Malonyl-[acyl-carrier protein] <=> 3-Oxotetradecanoyl-[acp]. Dodecanoyl-[acyl-carrier protein] + Malonyl-[acyl-carrier protein] <=> 3-Oxotetradecanoyl-[acp] + CO2 + Acyl-carrier protein (R04726, EC 2.3.1.179). Catalysed by 3-oxoacyl-[acyl-carrier-protein] synthase II: fabF.
22) 3-Oxotetradecanoyl-[acp] <=> (3R)-3-Hydroxytetradecanoyl-[acyl-carrier protein]. (3R)-3-Hydroxytetradecanoyl-[acyl-carrier protein] + NADP+ <=> 3-Oxotetradecanoyl-[acp] + NADPH + H+ (R04566, EC 1.1.1.100). Catalysed by 3-oxoacyl-[acyl-carrier protein] reductase: fabG, K2M58_03160, K2M58_04190, K2M58_04820, K2M58_09505, K2M58_10000.
23) (3R)-3-Hydroxytetradecanoyl-[acyl-carrier protein] <=> trans-Tetradec-2-enoyl-[acp]. (3R)-3-Hydroxytetradecanoyl-[acyl-carrier protein] <=> trans-Tetradec-2-enoyl-[acp] + H2O (R04568, EC 4.2.1.59). Catalysed by 3-hydroxyacyl-[acyl-carrier-protein] dehydratase: fabZ.
24) trans-Tetradec-2-enoyl-[acp] <=> Tetradecanoyl-[acp]. Tetradecanoyl-[acp] + NAD+ <=> trans-Tetradec-2-enoyl-[acp] + NADH + H+ (R04966, EC 1.3.1.9). Catalysed by enoyl-[acyl-carrier protein] reductase I: fabI. Alternatively: Tetradecanoyl-[acp] + NADP+ <=> trans-Tetradec-2-enoyl-[acp] + NADPH + H+ (R04967, EC 1.3.1.10). Catalysed by enoyl-[acyl-carrier protein] reductase I: fabI.
25) Tetradecanoyl-[acp] + Malonyl-[acyl-carrier protein] <=> 3-Oxohexadecanoyl-[acp]. Tetradecanoyl-[acp] + Malonyl-[acyl-carrier protein] <=> 3-Oxohexadecanoyl-[acp] + CO2 + Acyl-carrier protein (R04968, EC 2.3.1.179). Catalysed by 3-oxoacyl-[acyl-carrier-protein] synthase II: fabF.
26) 3-Oxohexadecanoyl-[acp] <=> (3R)-3-Hydroxypalmitoyl-[acyl-carrier protein]. (3R)-3-Hydroxypalmitoyl-[acyl-carrier protein] + NADP+ <=> 3-Oxohexadecanoyl-[acp] + NADPH + H+ (R04543, EC 1.1.1.100). Catalysed by 3-oxoacyl-[acyl-carrier protein] reductase: fabG, K2M58_03160, K2M58_04190, K2M58_04820, K2M58_09505, K2M58_10000.
27) (3R)-3-Hydroxypalmitoyl-[acyl-carrier protein] <=> trans-Hexadec-2-enoyl-[acp]. (3R)-3-Hydroxypalmitoyl-[acyl-carrier protein] <=> trans-Hexadec-2-enoyl-[acp] + H2O (R04544, EC 4.2.1.59). Catalysed by 3-hydroxyacyl-[acyl-carrier-protein] dehydratase: fabZ.
28) trans-Hexadec-2-enoyl-[acp] <=> Hexadecanoyl-[acp]. Hexadecanoyl-[acp] + NAD+ <=> trans-Hexadec-2-enoyl-[acp] + NADH + H+ (R04969, EC 1.3.1.9). Catalysed by enoyl-[acyl-carrier protein] reductase I: fabI. Alternatively: Hexadecanoyl-[acp] + NADP+ <=> trans-Hexadec-2-enoyl-[acp] + NADPH + H+ (R04970, EC 1.3.1.10). Catalysed by enoyl-[acyl-carrier protein] reductase I: fabI.

[Reaction sequence 2]
1) Palmitoyl-CoA <=> trans-Hexadec-2-enoyl-CoA. Palmitoyl-CoA + FAD <=> trans-Hexadec-2-enoyl-CoA + FADH2 (R01279, EC 1.3.8.7). Catalysed by acyl-CoA dehydrogenase: K2M58_07240.
2) trans-Hexadec-2-enoyl-CoA <=> (S)-3-Hydroxyhexadecanoyl-CoA. (S)-3-Hydroxyhexadecanoyl-CoA <=> trans-Hexadec-2-enoyl-CoA + H2O (R04738, EC 4.2.1.17). Catalysed by enoyl-CoA hydratase: K2M58_06265; enoyl-CoA hydratase: K2M58_09670.
3) (S)-3-Hydroxyhexadecanoyl-CoA <=> 3-Oxopalmitoyl-CoA. (S)-3-Hydroxyhexadecanoyl-CoA + NAD+ <=> 3-Oxopalmitoyl-CoA + NADH + H+ (R04737, EC 1.1.1.35). Catalysed by 3-hydroxyacyl-CoA dehydrogenase: K2M58_10865.
4) 3-Oxopalmitoyl-CoA <=> Tetradecanoyl-CoA + Acetyl-CoA. Tetradecanoyl-CoA + Acetyl-CoA <=> CoA + 3-Oxopalmitoyl-CoA (R03991, EC 2.3.1.16). Catalysed by acetyl-CoA acyltransferase: K2M58_10860.
5) Tetradecanoyl-CoA <=> trans-Tetradec-2-enoyl-CoA. Tetradecanoyl-CoA + FAD <=> trans-Tetradec-2-enoyl-CoA + FADH2 (R03990, EC 1.3.8.7). Catalysed by acyl-CoA dehydrogenase: K2M58_07240.
6) trans-Tetradec-2-enoyl-CoA <=> (S)-3-Hydroxytetradecanoyl-CoA. (S)-3-Hydroxytetradecanoyl-CoA <=> trans-Tetradec-2-enoyl-CoA + H2O (R04740, EC 4.2.1.17). Catalysed by enoyl-CoA hydratase: K2M58_06265; enoyl-CoA hydratase: K2M58_09670.
7) (S)-3-Hydroxytetradecanoyl-CoA <=> 3-Oxotetradecanoyl-CoA. (S)-3-Hydroxytetradecanoyl-CoA + NAD+ <=> 3-Oxotetradecanoyl-CoA + NADH (R04739, EC 1.1.1.35). Catalysed by 3-hydroxyacyl-CoA dehydrogenase: K2M58_10865.
8) 3-Oxotetradecanoyl-CoA <=> Lauroyl-CoA + Acetyl-CoA. Lauroyl-CoA + Acetyl-CoA <=> CoA + 3-Oxotetradecanoyl-CoA (R03858, EC 2.3.1.16). Catalysed by acetyl-CoA acyltransferase: K2M58_10860.
9) Lauroyl-CoA <=> 2-trans-Dodecenoyl-CoA. Lauroyl-CoA + FAD <=> 2-trans-Dodecenoyl-CoA + FADH2 (R03857, EC 1.3.8.7). Catalysed by acyl-CoA dehydrogenase: K2M58_07240.
10) 2-trans-Dodecenoyl-CoA <=> (S)-3-Hydroxydodecanoyl-CoA. (S)-3-Hydroxydodecanoyl-CoA <=> 2-trans-Dodecenoyl-CoA + H2O (R04170, EC 4.2.1.17). Catalysed by enoyl-CoA hydratase: K2M58_06265; enoyl-CoA hydratase: K2M58_09670.
11) (S)-3-Hydroxydodecanoyl-CoA <=> 3-Oxododecanoyl-CoA. (S)-3-Hydroxydodecanoyl-CoA + NAD+ <=> 3-Oxododecanoyl-CoA + NADH + H+ (R04741, EC 1.1.1.35). Catalysed by 3-hydroxyacyl-CoA dehydrogenase: K2M58_10865.
12) 3-Oxododecanoyl-CoA <=> Decanoyl-CoA + Acetyl-CoA. Decanoyl-CoA + Acetyl-CoA <=> CoA + 3-Oxododecanoyl-CoA (R04742, EC 2.3.1.16). Catalysed by acetyl-CoA acyltransferase: K2M58_10860.
13) Decanoyl-CoA <=> trans-Dec-2-enoyl-CoA. Decanoyl-CoA + FAD <=> trans-Dec-2-enoyl-CoA + FADH2 (R04754, EC 1.3.8.7). Catalysed by acyl-CoA dehydrogenase: K2M58_07240.
14) trans-Dec-2-enoyl-CoA <=> (S)-Hydroxydecanoyl-CoA. (S)-Hydroxydecanoyl-CoA <=> trans-Dec-2-enoyl-CoA + H2O (R04744, EC 4.2.1.17). Catalysed by enoyl-CoA hydratase: K2M58_06265; enoyl-CoA hydratase: K2M58_09670.
15) (S)-Hydroxydecanoyl-CoA <=> 3-Oxodecanoyl-CoA. (S)-Hydroxydecanoyl-CoA + NAD+ <=> 3-Oxodecanoyl-CoA + NADH + H+ (R04743, EC 1.1.1.35). Catalysed by 3-hydroxyacyl-CoA dehydrogenase: K2M58_10865.
16) 3-Oxodecanoyl-CoA <=> Octanoyl-CoA + Acetyl-CoA. Octanoyl-CoA + Acetyl-CoA <=> CoA + 3-Oxodecanoyl-CoA (R03778, EC 2.3.1.16). Catalysed by acetyl-CoA acyltransferase: K2M58_10860.
17) Octanoyl-CoA <=> trans-Oct-2-enoyl-CoA. Octanoyl-CoA + FAD <=> trans-Oct-2-enoyl-CoA + FADH2 (R03777, EC 1.3.8.7). Catalysed by acyl-CoA dehydrogenase: K2M58_07240.
18) trans-Oct-2-enoyl-CoA <=> (S)-3-Hydroxyoctanoyl-CoA. (S)-3-Hydroxyoctanoyl-CoA <=> trans-Oct-2-enoyl-CoA + H2O (R04746, EC 4.2.1.17). Catalysed by enoyl-CoA hydratase: K2M58_06265; enoyl-CoA hydratase: K2M58_09670.
19) (S)-3-Hydroxyoctanoyl-CoA <=> 3-Oxooctanoyl-CoA. (S)-3-Hydroxyoctanoyl-CoA + NAD+ <=> 3-Oxooctanoyl-CoA + NADH + H+ (R04745, EC 1.1.1.35). Catalysed by 3-hydroxyacyl-CoA dehydrogenase: K2M58_10865.
20) 3-Oxooctanoyl-CoA <=> Hexanoyl-CoA + Acetyl-CoA. Hexanoyl-CoA + Acetyl-CoA <=> CoA + 3-Oxooctanoyl-CoA (R04747, EC 2.3.1.16). Catalysed by acetyl-CoA acyltransferase: K2M58_10860.
21) Hexanoyl-CoA <=> trans-Hex-2-enoyl-CoA. Hexanoyl-CoA + FAD <=> trans-Hex-2-enoyl-CoA + FADH2 (R04751, EC 1.3.8.7). Catalysed by acyl-CoA dehydrogenase: K2M58_07240.
22) trans-Hex-2-enoyl-CoA <=> (S)-Hydroxyhexanoyl-CoA. (S)-Hydroxyhexanoyl-CoA <=> trans-Hex-2-enoyl-CoA + H2O (R04749, EC 4.2.1.17). Catalysed by enoyl-CoA hydratase: K2M58_06265.
23) (S)-Hydroxyhexanoyl-CoA <=> 3-Oxohexanoyl-CoA. (S)-Hydroxyhexanoyl-CoA + NAD+ <=> 3-Oxohexanoyl-CoA + NADH + H+ (R04748, EC 1.1.1.35). Catalysed by 3-hydroxyacyl-CoA dehydrogenase: K2M58_10865.
24) 3-Oxohexanoyl-CoA <=> Butanoyl-CoA + Acetyl-CoA. Acetyl-CoA + Butanoyl-CoA <=> CoA + 3-Oxohexanoyl-CoA (R01177, EC 2.3.1.16, 2.3.1.9). Catalysed by acetyl-CoA C-acetyltransferase: K2M58_07190, K2M58_12205; acetyl-CoA acyltransferase: K2M58_10860.
25) Butanoyl-CoA <=> Crotonoyl-CoA. Butanoyl-CoA + FAD <=> FADH2 + Crotonoyl-CoA (R01175, EC 1.3.8.7). Catalysed by acyl-CoA dehydrogenase: K2M58_07240.
26) Crotonoyl-CoA <=> (S)-3-Hydroxybutanoyl-CoA. (S)-3-Hydroxybutanoyl-CoA <=> Crotonoyl-CoA + H2O (R03026, EC 4.2.1.17). Catalysed by enoyl-CoA hydratase: K2M58_06265; enoyl-CoA hydratase: K2M58_09670.
27) (S)-3-Hydroxybutanoyl-CoA <=> Acetoacetyl-CoA. (S)-3-Hydroxybutanoyl-CoA + NAD+ <=> Acetoacetyl-CoA + NADH + H+ (R01975, EC 1.1.1.35). Catalysed by 3-hydroxyacyl-CoA dehydrogenase: K2M58_10865.
28) Acetoacetyl-CoA <=> Acetyl-CoA. 2 Acetyl-CoA <=> CoA + Acetoacetyl-CoA (R00238, EC 2.3.1.16, 2.3.1.9). Catalysed by acetyl-CoA C-acetyltransferase: K2M58_07190, K2M58_12205; acetyl-CoA acyltransferase: K2M58_10860.

[Reaction sequence 3 (genes listed for only part of it)]
1) Acetyl-CoA + Oxaloacetate <=> Citrate. Citrate + CoA <=> Acetyl-CoA + H2O + Oxaloacetate (R00351, EC 2.3.3.1, 2.3.3.5). Catalysed by citrate synthase: mmgD (K2M58_08960); 2-methylcitrate synthase: K2M58_10250.
2) Citrate <=> Isocitrate. Citrate <=> cis-Aconitate + H2O (R01325, EC 4.2.1.3). Catalysed by aconitate hydratase A / 2-methylisocitrate dehydratase: acnA (K2M58_09320). Then: Isocitrate <=> cis-Aconitate + H2O (R01900, EC 4.2.1.3). Catalysed by aconitate hydratase A / 2-methylisocitrate dehydratase: acnA. Alternatively: Citrate <=> Isocitrate (R01324, EC 4.2.1.3). Catalysed by aconitate hydratase A / 2-methylisocitrate dehydratase: acnA.
3) Isocitrate <=> 2-Oxoglutarate. Isocitrate + NADP+ <=> Oxalosuccinate + NADPH + H+ (R01899, EC 1.1.1.42). Catalysed by isocitrate dehydrogenase: icd (K2M58_10245). Then: Oxalosuccinate <=> 2-Oxoglutarate + CO2 (R00268, EC 1.1.1.42). Catalysed by isocitrate dehydrogenase: icd. Alternatively: Isocitrate + NADP+ <=> 2-Oxoglutarate + CO2 + NADPH + H+ (R00267, EC 1.1.1.42). Catalysed by isocitrate dehydrogenase: icd.
4) 2-Oxoglutarate + Enzyme N6-(lipoyl)lysine => [Dihydrolipoyllysine-residue succinyltransferase] S-succinyldihydrolipoyllysine. Reaction R00621 then R03316 or R01700. No gene is listed for this step.
5) [Dihydrolipoyllysine-residue succinyltransferase] S-succinyldihydrolipoyllysine => Succinyl-CoA + Enzyme N6-(dihydrolipoyl)lysine. Reaction R02570. No gene is listed for this step.
6) Enzyme N6-(dihydrolipoyl)lysine <=> Enzyme N6-(lipoyl)lysine. Enzyme N6-(dihydrolipoyl)lysine + NAD+ <=> Enzyme N6-(lipoyl)lysine + NADH + H+ (R07618, EC 1.8.1.4). Catalysed by dihydrolipoyl dehydrogenase: lpdA (K2M58_03460), lpdA (K2M58_06205), lpdA (K2M58_06580).
* Alternative to steps 4-5: 2-Oxoglutarate <=> Succinyl-CoA. 2 Reduced ferredoxin + Succinyl-CoA + CO2 + 2 H+ <=> 2 Oxidized ferredoxin + 2-Oxoglutarate + CoA (R01197, EC 1.2.7.11, 1.2.7.3). Catalysed by 2-oxoglutarate/2-oxoacid ferredoxin oxidoreductase subunit alpha: K2M58_04260, K2M58_11440; 2-oxoglutarate/2-oxoacid ferredoxin oxidoreductase subunit beta: K2M58_04265, K2M58_11435.
7) Succinyl-CoA <=> Succinate. ATP + Succinate + CoA <=> ADP + Orthophosphate + Succinyl-CoA (R00405, EC 6.2.1.5). Catalysed by succinyl-CoA synthetase alpha subunit: sucD (K2M58_02785); succinyl-CoA synthetase beta subunit: sucC (K2M58_02780). Alternatively: Succinyl-CoA + Acetate <=> Acetyl-CoA + Succinate (R10343, EC 2.8.3.18). Catalysed by succinyl-CoA:acetate CoA-transferase: K2M58_01410.
8) Succinate <=> Fumarate. Quinone + Succinate <=> Hydroquinone + Fumarate (R02164, EC 1.3.5.1). Catalysed by succinate dehydrogenase flavoprotein subunit: sdhA (K2M58_08680); succinate dehydrogenase iron-sulfur subunit: sdhB (K2M58_08675); succinate dehydrogenase cytochrome b subunit: K2M58_08685.
9) Fumarate <=> (S)-Malate. (S)-Malate <=> Fumarate + H2O (R01082, EC 4.2.1.2). Catalysed by fumarate hydratase, class II: fumC (K2M58_01990).
10) (S)-Malate <=> Oxaloacetate. (S)-Malate + NAD+ <=> Oxaloacetate + NADH + H+ (R00342, EC 1.1.1.37). Catalysed by malate dehydrogenase: mdh (K2M58_10240).

[Reaction sequence 4 (genes listed for only part of it)]
1) Catechol <=> 2-Hydroxymuconate semialdehyde. Catechol + Oxygen <=> 2-Hydroxymuconate semialdehyde (R00816, EC 1.13.11.2). Catalysed by catechol 2,3-dioxygenase: K2M58_04785, K2M58_09735.
2) 2-Hydroxymuconate semialdehyde <=> 2-Hydroxymuconate. 2-Hydroxymuconate semialdehyde + NAD+ + H2O <=> 2-Hydroxymuconate + NADH + H+ (R02762, EC 1.2.1.85). Catalysed by aminomuconate-semialdehyde/2-hydroxymuconate-6-semialdehyde dehydrogenase: K2M58_09720.
3) 2-Hydroxymuconate <=> gamma-Oxalocrotonate (R03966, EC 5.3.2.6). Catalysed by 4-oxalocrotonate tautomerase: K2M58_09695.
4) gamma-Oxalocrotonate <=> 2-Hydroxy-2,4-pentadienoate. gamma-Oxalocrotonate <=> 2-Hydroxy-2,4-pentadienoate + CO2 (R02602, EC 4.1.1.77). Catalysed by 2-oxo-3-hexenedioate decarboxylase: K2M58_09700, K2M58_09725.
* Alternative to steps 2-4: 2-Hydroxymuconate semialdehyde <=> 2-Hydroxy-2,4-pentadienoate. 2-Hydroxy-2,4-pentadienoate + Formate <=> 2-Hydroxymuconate semialdehyde + H2O (R02604, EC 3.7.1.9). Catalysed by 2-hydroxymuconate-semialdehyde hydrolase: K2M58_09765.
5) 2-Hydroxy-2,4-pentadienoate <=> 4-Hydroxy-2-oxopentanoate. 2-Hydroxy-2,4-pentadienoate + H2O <=> 4-Hydroxy-2-oxopentanoate (R02601, EC 4.2.1.80). Catalysed by 2-keto-4-pentenoate hydratase: K2M58_04705, K2M58_09705.
6) 4-Hydroxy-2-oxopentanoate <=> Pyruvate + Acetaldehyde. Acetaldehyde + Pyruvate <=> 4-Hydroxy-2-oxopentanoate (R00750, EC 4.1.3.39). Catalysed by 4-hydroxy 2-oxovalerate aldolase: dmpG (K2M58_04700), dmpG (K2M58_09710).
7) Acetaldehyde <=> Acetyl-CoA. Acetaldehyde + CoA + NAD+ <=> Acetyl-CoA + NADH + H+ (R00228, EC 1.2.1.10). Catalysed by acetaldehyde dehydrogenase: K2M58_04695, K2M58_09715.
8) New starting compound: 4-Methylcatechol <=> 2-Hydroxy-5-methyl-cis,cis-muconic semialdehyde. 4-Methylcatechol + Oxygen <=> 2-Hydroxy-5-methyl-cis,cis-muconic semialdehyde (R05295, EC 1.13.11.2). Catalysed by catechol 2,3-dioxygenase: K2M58_04785, K2M58_09735.
9) 2-Hydroxy-5-methyl-cis,cis-muconic semialdehyde <=> 2-Hydroxy-5-methyl-cis,cis-muconate. 2-Hydroxy-5-methyl-cis,cis-muconic semialdehyde + NAD+ + H2O <=> 2-Hydroxy-5-methyl-cis,cis-muconate + NADH + H+ (R05353, EC 1.2.1.85). Catalysed by aminomuconate-semialdehyde/2-hydroxymuconate-6-semialdehyde dehydrogenase: K2M58_09720.
10) 2-Hydroxy-5-methyl-cis,cis-muconate <=> 2-Oxo-5-methyl-cis-muconate (R05389, EC 5.3.2.6). Catalysed by 4-oxalocrotonate tautomerase: K2M58_09695.
11) 2-Oxo-5-methyl-cis-muconate <=> 2-Hydroxy-cis-hex-2,4-dienoate. 2-Oxo-5-methyl-cis-muconate <=> 2-Hydroxy-cis-hex-2,4-dienoate + CO2 (R05374, EC 4.1.1.77). Catalysed by 2-oxo-3-hexenedioate decarboxylase: K2M58_09700, K2M58_09725.
* Alternative to steps 9-11: 2-Hydroxy-5-methyl-cis,cis-muconic semialdehyde <=> 2-Hydroxy-cis-hex-2,4-dienoate. 2-Hydroxy-5-methyl-cis,cis-muconic semialdehyde + H2O <=> Formate + 2-Hydroxy-cis-hex-2,4-dienoate (R05865, EC 3.7.1.9). Catalysed by 2-hydroxymuconate-semialdehyde hydrolase: K2M58_09765.
12) 2-Hydroxy-cis-hex-2,4-dienoate <=> 4-Hydroxy-2-oxohexanoic acid. Reaction R05864. No gene is listed for this step.
13) 4-Hydroxy-2-oxohexanoic acid <=> Pyruvate + Propanal. Reaction R05298. No gene is listed for this step.
14) Propanal <=> Propanoyl-CoA. Reaction R09097. No gene is listed for this step.

[Reaction sequence 5 (genes listed for only part of it)]
1) CO2 + D-Ribulose 1,5-bisphosphate <=> 3-Phospho-D-glycerate. D-Ribulose 1,5-bisphosphate + CO2 + H2O <=> 2 3-Phospho-D-glycerate (R00024, EC 4.1.1.39). Catalysed by ribulose-bisphosphate carboxylase large chain: K2M58_03125; ribulose-bisphosphate carboxylase small chain: K2M58_03130.
2) 3-Phospho-D-glycerate <=> 3-Phospho-D-glyceroyl phosphate. ATP + 3-Phospho-D-glycerate <=> ADP + 3-Phospho-D-glyceroyl phosphate (R01512, EC 2.7.2.3). Catalysed by phosphoglycerate kinase: K2M58_10980.
3) 3-Phospho-D-glyceroyl phosphate <=> D-Glyceraldehyde 3-phosphate. D-Glyceraldehyde 3-phosphate + Orthophosphate + NAD+ <=> 3-Phospho-D-glyceroyl phosphate + NADH + H+ (R01061, EC 1.2.1.12). Catalysed by glyceraldehyde 3-phosphate dehydrogenase (phosphorylating): gap (K2M58_03110), gap (K2M58_10200), gap (K2M58_10985).
4) D-Glyceraldehyde 3-phosphate <=> Glycerone phosphate (R01015, EC 5.3.1.1). Catalysed by triosephosphate isomerase (TIM): tpiA (K2M58_10975).
5) D-Glyceraldehyde 3-phosphate + Glycerone phosphate <=> D-Fructose 1,6-bisphosphate. D-Fructose 1,6-bisphosphate <=> Glycerone phosphate + D-Glyceraldehyde 3-phosphate (R01068, EC 4.1.2.13). Catalysed by fructose-bisphosphate aldolase, class II: K2M58_03100, fba (K2M58_12180).
6) D-Fructose 1,6-bisphosphate <=> D-Fructose 6-phosphate. D-Fructose 1,6-bisphosphate + H2O <=> D-Fructose 6-phosphate + Orthophosphate (R00762, EC 3.1.3.11). Catalysed by fructose-1,6-bisphosphatase II: glpX (K2M58_03115), glpX (K2M58_12165).
7) D-Fructose 6-phosphate + D-Glyceraldehyde 3-phosphate <=> D-Erythrose 4-phosphate + D-Xylulose 5-phosphate (R01067, EC 2.2.1.1). Catalysed by transketolase: tkt (K2M58_03145).
8) D-Erythrose 4-phosphate + Glycerone phosphate <=> Sedoheptulose 1,7-bisphosphate. Sedoheptulose 1,7-bisphosphate <=> Glycerone phosphate + D-Erythrose 4-phosphate (R01829, EC 4.1.2.13). Catalysed by fructose-bisphosphate aldolase, class II: K2M58_03100, fba.
9) From the product of step 7: D-Erythrose 4-phosphate + D-Fructose 6-phosphate <=> Sedoheptulose 7-phosphate + D-Glyceraldehyde 3-phosphate. Sedoheptulose 7-phosphate + D-Glyceraldehyde 3-phosphate <=> D-Erythrose 4-phosphate + D-Fructose 6-phosphate (R08575, EC 2.2.1.2). Catalysed by transaldolase: fsa (K2M58_12175).
10) From the product of step 8: Sedoheptulose 1,7-bisphosphate <=> Sedoheptulose 7-phosphate. Reaction R01845. No gene is listed for this step.
11) Sedoheptulose 7-phosphate + D-Glyceraldehyde 3-phosphate <=> D-Ribose 5-phosphate + D-Xylulose 5-phosphate (R01641, EC 2.2.1.1). Catalysed by transketolase: tkt.
12) D-Ribose 5-phosphate <=> D-Ribulose 5-phosphate (R01056, EC 5.3.1.6). Catalysed by ribose 5-phosphate isomerase B: rpiB (K2M58_03035).
13) From the product of step 11: D-Xylulose 5-phosphate <=> D-Ribulose 5-phosphate. D-Ribulose 5-phosphate <=> D-Xylulose 5-phosphate (R01529, EC 5.1.3.1). Catalysed by ribulose-phosphate 3-epimerase: rpe (K2M58_03120), rpe (K2M58_06940).
14) D-Ribulose 5-phosphate <=> D-Ribulose 1,5-bisphosphate. ATP + D-Ribulose 5-phosphate <=> ADP + D-Ribulose 1,5-bisphosphate (R01523, EC 2.7.1.19). Catalysed by phosphoribulokinase: K2M58_03105.

[Reaction sequence 6]
1) Pyruvate <=> (S)-2-Acetolactate. (S)-2-Acetolactate + CO2 <=> 2 Pyruvate (R00226, EC 2.2.1.6). Catalysed by acetolactate synthase I/II/III large subunit: ilvB (K2M58_07585); acetolactate synthase I/III small subunit: ilvN (K2M58_07580).
2) (S)-2-Acetolactate <=> 3-Hydroxy-3-methyl-2-oxobutanoic acid (R05071, EC 1.1.1.86). Catalysed by ketol-acid reductoisomerase: ilvC (K2M58_07575).
3) 3-Hydroxy-3-methyl-2-oxobutanoic acid => (R)-2,3-Dihydroxy-3-methylbutanoate. (R)-2,3-Dihydroxy-3-methylbutanoate + NADP+ <=> 3-Hydroxy-3-methyl-2-oxobutanoic acid + NADPH + H+ (R04440, EC 1.1.1.86). Catalysed by ketol-acid reductoisomerase: ilvC.
* Alternative to steps 2-3: (S)-2-Acetolactate => (R)-2,3-Dihydroxy-3-methylbutanoate. (R)-2,3-Dihydroxy-3-methylbutanoate + NADP+ <=> (S)-2-Acetolactate + NADPH + H+ (R04439, EC 1.1.1.86). Catalysed by ketol-acid reductoisomerase: ilvC.
4) (R)-2,3-Dihydroxy-3-methylbutanoate <=> 3-Methyl-2-oxobutanoic acid. (R)-2,3-Dihydroxy-3-methylbutanoate <=> 3-Methyl-2-oxobutanoic acid + H2O (R04441, EC 4.2.1.9). Catalysed by dihydroxy-acid dehydratase: ilvD (K2M58_07590).
5) 3-Methyl-2-oxobutanoic acid <=> L-Valine. L-Valine + 2-Oxoglutarate <=> 3-Methyl-2-oxobutanoic acid + L-Glutamate (R01214, EC 2.6.1.42). Catalysed by branched-chain amino acid aminotransferase: ilvE (K2M58_07595).
6) New starting compound: 2-Oxobutanoate <=> (S)-2-Aceto-2-hydroxybutanoate. Pyruvate + 2-Oxobutanoate <=> (S)-2-Aceto-2-hydroxybutanoate + CO2 (R08648, EC 2.2.1.6). Catalysed by acetolactate synthase I/II/III large subunit: ilvB; acetolactate synthase I/III small subunit: ilvN.
7) (S)-2-Aceto-2-hydroxybutanoate <=> (R)-3-Hydroxy-3-methyl-2-oxopentanoate (R05069, EC 1.1.1.86). Catalysed by ketol-acid reductoisomerase: ilvC.
8) (R)-3-Hydroxy-3-methyl-2-oxopentanoate => (R)-2,3-Dihydroxy-3-methylpentanoate. (R)-2,3-Dihydroxy-3-methylpentanoate + NADP+ <=> (R)-3-Hydroxy-3-methyl-2-oxopentanoate + NADPH + H+ (R05068, EC 1.1.1.86). Catalysed by ketol-acid reductoisomerase: ilvC.
9) (R)-2,3-Dihydroxy-3-methylpentanoate <=> (S)-3-Methyl-2-oxopentanoic acid. (R)-2,3-Dihydroxy-3-methylpentanoate <=> (S)-3-Methyl-2-oxopentanoic acid + H2O (R05070, EC 4.2.1.9). Catalysed by dihydroxy-acid dehydratase: ilvD.
10) (S)-3-Methyl-2-oxopentanoic acid <=> L-Isoleucine. L-Isoleucine + 2-Oxoglutarate <=> (S)-3-Methyl-2-oxopentanoic acid + L-Glutamate (R02199, EC 2.6.1.42). Catalysed by branched-chain amino acid aminotransferase: ilvE.

[Reaction sequence 7]
1) alpha-D-Glucose <=> alpha-D-Glucose 6-phosphate. ATP + alpha-D-Glucose <=> ADP + alpha-D-Glucose 6-phosphate (R01786, EC 2.7.1.2). Catalysed by glucokinase: K2M58_12230.
2) alpha-D-Glucose 6-phosphate <=> D-Fructose 6-phosphate (R13199, EC 5.3.1.9). Catalysed by glucose-6-phosphate isomerase: K2M58_01930.
3) D-Fructose 6-phosphate <=> D-Fructose 1,6-bisphosphate. ATP + D-Fructose 6-phosphate <=> ADP + D-Fructose 1,6-bisphosphate (R00756, EC 2.7.1.11). Catalysed by 6-phosphofructokinase 1: pfkA (K2M58_10265).
4) D-Fructose 1,6-bisphosphate <=> Glycerone phosphate + D-Glyceraldehyde 3-phosphate. Reaction R01068 (K2M58_03100, fba), as in step 5 of reaction sequence 5.
5) Glycerone phosphate <=> D-Glyceraldehyde 3-phosphate. Reaction R01015 (tpiA), as in step 4 of reaction sequence 5.
6) D-Glyceraldehyde 3-phosphate <=> 3-Phospho-D-glyceroyl phosphate. Reaction R01061 (gap), as in step 3 of reaction sequence 5.
7) 3-Phospho-D-glyceroyl phosphate <=> 3-Phospho-D-glycerate. Reaction R01512 (K2M58_10980), as in step 2 of reaction sequence 5.
8) 3-Phospho-D-glycerate <=> 2-Phospho-D-glycerate. 2-Phospho-D-glycerate <=> 3-Phospho-D-glycerate (R01518, EC 5.4.2.12). Catalysed by 2,3-bisphosphoglycerate-independent phosphoglycerate mutase: gpmI (K2M58_10970).
9) 2-Phospho-D-glycerate <=> Phosphoenolpyruvate. 2-Phospho-D-glycerate <=> Phosphoenolpyruvate + H2O (R00658, EC 4.2.1.11). Catalysed by enolase 1/2/3: eno (K2M58_10965).
10) Phosphoenolpyruvate <=> Pyruvate. ATP + Pyruvate <=> ADP + Phosphoenolpyruvate (R00200, EC 2.7.1.40). Catalysed by pyruvate kinase: pyk (K2M58_10260).

[Reaction sequence 8]
1) Malonyl-[acyl-carrier protein] <=> Malonyl-[acp] methyl ester. S-Adenosyl-L-methionine + Malonyl-[acyl-carrier protein] <=> S-Adenosyl-L-homocysteine + Malonyl-[acp] methyl ester (R09543, EC 2.1.1.197). Catalysed by malonyl-CoA O-methyltransferase: K2M58_04660.
2) Malonyl-[acp] methyl ester <=> 3-Ketoglutaryl-[acp] methyl ester. Malonyl-[acp] methyl ester + Malonyl-[acyl-carrier protein] <=> 3-Ketoglutaryl-[acp] methyl ester + CO2 + Acyl-carrier protein (R10115, EC 2.3.1.179). Catalysed by 3-oxoacyl-[acyl-carrier-protein] synthase II: fabF.
3) 3-Ketoglutaryl-[acp] methyl ester <=> 3-Hydroxyglutaryl-[acp] methyl ester. 3-Ketoglutaryl-[acp] methyl ester + NADPH + H+ <=> 3-Hydroxyglutaryl-[acp] methyl ester + NADP+ (R10116, EC 1.1.1.100). Catalysed by 3-oxoacyl-[acyl-carrier protein] reductase: fabG, K2M58_03160, K2M58_04190, K2M58_04820, K2M58_09505, K2M58_10000.
4) 3-Hydroxyglutaryl-[acp] methyl ester <=> Enoylglutaryl-[acp] methyl ester. 3-Hydroxyglutaryl-[acp] methyl ester <=> Enoylglutaryl-[acp] methyl ester + H2O (R10117, EC 4.2.1.59). Catalysed by 3-hydroxyacyl-[acyl-carrier-protein] dehydratase: fabZ.
5) Enoylglutaryl-[acp] methyl ester <=> Glutaryl-[acp] methyl ester. Enoylglutaryl-[acp] methyl ester + NADPH + H+ <=> Glutaryl-[acp] methyl ester + NADP+ (R10118, EC 1.3.1.10). Catalysed by enoyl-[acyl-carrier protein] reductase I: fabI.
6) Glutaryl-[acp] methyl ester <=> 3-Ketopimeloyl-[acp] methyl ester. Glutaryl-[acp] methyl ester + Malonyl-[acyl-carrier protein] <=> 3-Ketopimeloyl-[acp] methyl ester + CO2 + Acyl-carrier protein (R10119, EC 2.3.1.179). Catalysed by 3-oxoacyl-[acyl-carrier-protein] synthase II: fabF.
7) 3-Ketopimeloyl-[acp] methyl ester <=> 3-Hydroxypimeloyl-[acp] methyl ester. 3-Ketopimeloyl-[acp] methyl ester + NADPH + H+ <=> 3-Hydroxypimeloyl-[acp] methyl ester + NADP+ (R10120, EC 1.1.1.100). Catalysed by 3-oxoacyl-[acyl-carrier protein] reductase: fabG, K2M58_03160, K2M58_04190, K2M58_04820, K2M58_09505, K2M58_10000.
8) 3-Hydroxypimeloyl-[acp] methyl ester <=> Enoylpimeloyl-[acp] methyl ester. 3-Hydroxypimeloyl-[acp] methyl ester <=> Enoylpimeloyl-[acp] methyl ester + H2O (R10121, EC 4.2.1.59). Catalysed by 3-hydroxyacyl-[acyl-carrier-protein] dehydratase: fabZ.
9) Enoylpimeloyl-[acp] methyl ester <=> Pimeloyl-[acyl-carrier protein] methyl ester. Enoylpimeloyl-[acp] methyl ester + NADPH + H+ <=> Pimeloyl-[acyl-carrier protein] methyl ester + NADP+ (R10122, EC 1.3.1.10). Catalysed by enoyl-[acyl-carrier protein] reductase I: fabI.

This pathway is Metabolic pathways - Hydrogenibacillus sp. N12.
KEGG pathway hyi01100
Class: Pathway map
